Pathway: Microbial metabolism in diverse environments - Olea europaea var. sylvestris (wild olive) (part 1 of 2)
KEGG pathway oeu01120
Organism: Olea europaea var. sylvestris (wild olive) (Eukaryotes > Plants > Eudicots > Olive family)
The steps and any description are KEGG's general ones. This genome's genes are matched to them by orthology.
Class: Pathway map

Reductive pentose phosphate cycle (Calvin cycle) (module M00165, complete in this genome):
Step 1: CO2 + D-Ribulose 1,5-bisphosphate <=> 3-Phospho-D-glycerate. D-Ribulose 1,5-bisphosphate + CO2 + H2O <=> 2 3-Phospho-D-glycerate (R00024, EC 4.1.1.39). Catalysed by ribulose-bisphosphate carboxylase large chain: rbcL (10446120); ribulose-bisphosphate carboxylase small chain: 111390908, 111391236, 111406925.
Step 2: 3-Phospho-D-glycerate <=> 3-Phospho-D-glyceroyl phosphate. ATP + 3-Phospho-D-glycerate <=> ADP + 3-Phospho-D-glyceroyl phosphate (R01512, EC 2.7.2.3). Catalysed by phosphoglycerate kinase: 111368568, 111381504, 111384649, 111384652, 111395866, 111403114.
Step 3: 3-Phospho-D-glyceroyl phosphate <=> D-Glyceraldehyde 3-phosphate. D-Glyceraldehyde 3-phosphate + Orthophosphate + NAD+ <=> 3-Phospho-D-glyceroyl phosphate + NADH + H+ (R01061, EC 1.2.1.12). Catalysed by glyceraldehyde 3-phosphate dehydrogenase (phosphorylating): 111385093, 111385724, 111387807, 111395862, 111396129, 111396283, 111398866, 111406289. Alternatively: D-Glyceraldehyde 3-phosphate + Orthophosphate + NADP+ <=> 3-Phospho-D-glyceroyl phosphate + NADPH + H+ (R01063, EC 1.2.1.13). Catalysed by glyceraldehyde-3-phosphate dehydrogenase (NADP+) (phosphorylating): 111380808, 111405940.
Step 4: D-Glyceraldehyde 3-phosphate <=> Glycerone phosphate (R01015, EC 5.3.1.1). Catalysed by triosephosphate isomerase (TIM): 111394567, 111397483, 111406009, 111412094.
Step 5: D-Glyceraldehyde 3-phosphate + Glycerone phosphate <=> D-Fructose 1,6-bisphosphate. D-Fructose 1,6-bisphosphate <=> Glycerone phosphate + D-Glyceraldehyde 3-phosphate (R01068, EC 4.1.2.13). Catalysed by fructose-bisphosphate aldolase, class I: 111369275, 111369437, 111377341, 111378620, 111383018, 111394571, 111410094, 111412098, 111412769.
Step 6: D-Fructose 1,6-bisphosphate <=> D-Fructose 6-phosphate. D-Fructose 1,6-bisphosphate + H2O <=> D-Fructose 6-phosphate + Orthophosphate (R00762, EC 3.1.3.11). Catalysed by fructose-1,6-bisphosphatase I: 111376783, 111378125, 111378127, 111382940, 111393268, 111404075.
Step 7: D-Fructose 6-phosphate + D-Glyceraldehyde 3-phosphate <=> D-Erythrose 4-phosphate + D-Xylulose 5-phosphate (R01067, EC 2.2.1.1). Catalysed by transketolase: 111382887, 111396879, 111402337.
Step 8: D-Erythrose 4-phosphate + Glycerone phosphate <=> Sedoheptulose 1,7-bisphosphate. Sedoheptulose 1,7-bisphosphate <=> Glycerone phosphate + D-Erythrose 4-phosphate (R01829, EC 4.1.2.13). Catalysed by fructose-bisphosphate aldolase, class I: 111369275, 111369437, 111377341, 111378620, 111383018, 111394571, 111410094, 111412098, 111412769.
Step 9: From the product of step 7: D-Erythrose 4-phosphate + D-Fructose 6-phosphate <=> Sedoheptulose 7-phosphate + D-Glyceraldehyde 3-phosphate. Sedoheptulose 7-phosphate + D-Glyceraldehyde 3-phosphate <=> D-Erythrose 4-phosphate + D-Fructose 6-phosphate (R08575, EC 2.2.1.2). Catalysed by transaldolase: 111385873, 111406210.
Step 10: From the product of step 8: Sedoheptulose 1,7-bisphosphate <=> Sedoheptulose 7-phosphate. Sedoheptulose 1,7-bisphosphate + H2O <=> Sedoheptulose 7-phosphate + Orthophosphate (R01845, EC 3.1.3.37). Catalysed by sedoheptulose-bisphosphatase: 111397888, 111405986.
Step 11: Sedoheptulose 7-phosphate + D-Glyceraldehyde 3-phosphate <=> D-Ribose 5-phosphate + D-Xylulose 5-phosphate (R01641, EC 2.2.1.1). Catalysed by transketolase: 111382887, 111396879, 111402337.
Step 12: D-Ribose 5-phosphate <=> D-Ribulose 5-phosphate (R01056, EC 5.3.1.6). Catalysed by ribose 5-phosphate isomerase A: 111381371, 111392528, 111395438, 111411637, 111412901.
Step 13: From the product of step 11: D-Xylulose 5-phosphate <=> D-Ribulose 5-phosphate. D-Ribulose 5-phosphate <=> D-Xylulose 5-phosphate (R01529, EC 5.1.3.1). Catalysed by ribulose-phosphate 3-epimerase: 111367989, 111384669, 111396911.
Step 14: D-Ribulose 5-phosphate <=> D-Ribulose 1,5-bisphosphate. ATP + D-Ribulose 5-phosphate <=> ADP + D-Ribulose 1,5-bisphosphate (R01523, EC 2.7.1.19). Catalysed by phosphoribulokinase: 111367764, 111373043.

Pentose phosphate pathway (Pentose phosphate cycle) (module M00004, complete in this genome):
Step 1: beta-D-Glucose 6-phosphate <=> D-Glucono-1,5-lactone 6-phosphate. beta-D-Glucose 6-phosphate + NADP+ <=> D-Glucono-1,5-lactone 6-phosphate + NADPH + H+ (R02736, EC 1.1.1.363, 1.1.1.49). Catalysed by glucose-6-phosphate 1-dehydrogenase: 111370909, 111375924, 111376337, 111391859, 111409286. Alternatively: beta-D-Glucose 6-phosphate + NAD+ <=> D-Glucono-1,5-lactone 6-phosphate + NADH + H+ (R10907, EC 1.1.1.363). Catalysed by glucose-6-phosphate 1-dehydrogenase: 111370909, 111375924, 111376337, 111391859, 111409286.
Step 2: D-Glucono-1,5-lactone 6-phosphate <=> 6-Phospho-D-gluconate. D-Glucono-1,5-lactone 6-phosphate + H2O <=> 6-Phospho-D-gluconate (R02035, EC 3.1.1.31). Catalysed by 6-phosphogluconolactonase: 111372942, 111380736, 111383123, 111396226, 111402909, 111406600, 111412442.
Step 3: 6-Phospho-D-gluconate <=> D-Ribulose 5-phosphate. 6-Phospho-D-gluconate + NADP+ <=> D-Ribulose 5-phosphate + CO2 + NADPH + H+ (R01528, EC 1.1.1.44). Catalysed by 6-phosphogluconate dehydrogenase: 111366911, 111368466, 111373339, 111387596, 111400949, 111405153, 111407604. Alternatively: 6-Phospho-D-gluconate + NAD+ <=> D-Ribulose 5-phosphate + CO2 + NADH + H+ (R10221, EC 1.1.1.343). Catalysed by 6-phosphogluconate dehydrogenase: 111366911, 111368466, 111373339, 111387596, 111400949, 111405153, 111407604.
Step 4: D-Ribulose 5-phosphate <=> D-Xylulose 5-phosphate. Reaction R01529 (111367989, 111384669, 111396911), as in step 13 of module M00165.
Step 5: From the product of step 3: D-Ribulose 5-phosphate <=> D-Ribose 5-phosphate. Reaction R01056 (111381371, 111392528, 111395438, 111411637, 111412901), as in step 12 of module M00165.
Step 6: D-Ribose 5-phosphate + D-Xylulose 5-phosphate <=> Sedoheptulose 7-phosphate + D-Glyceraldehyde 3-phosphate. Reaction R01641 (111382887, 111396879, 111402337), as in step 11 of module M00165.
Step 7: Sedoheptulose 7-phosphate + D-Glyceraldehyde 3-phosphate <=> D-Erythrose 4-phosphate + D-Fructose 6-phosphate. Reaction R08575 (111385873, 111406210), as in step 9 of module M00165.
Step 8: D-Erythrose 4-phosphate + D-Xylulose 5-phosphate <=> D-Fructose 6-phosphate + D-Glyceraldehyde 3-phosphate. Reaction R01067 (111382887, 111396879, 111402337), as in step 7 of module M00165.
Step 9: D-Fructose 6-phosphate <=> alpha-D-Glucose 6-phosphate. alpha-D-Glucose 6-phosphate <=> D-Fructose 6-phosphate (R13199, EC 5.3.1.9). Catalysed by glucose-6-phosphate isomerase: 111389042, 111394542, 111408935.
Step 10: alpha-D-Glucose 6-phosphate <=> beta-D-Glucose 6-phosphate (R02739, EC 5.1.3.15, 5.3.1.9). Catalysed by glucose-6-phosphate 1-epimerase: 111378054, 111379617, 111383824, 111390904, 111401439, 111402202, 111411699; glucose-6-phosphate isomerase: 111389042, 111394542, 111408935.

C4-dicarboxylic acid cycle, NAD - malic enzyme type (module M00171, complete in this genome):
Step 1: Phosphoenolpyruvate <=> Oxaloacetate. Orthophosphate + Oxaloacetate <=> H2O + Phosphoenolpyruvate + CO2 (R00345, EC 4.1.1.31). Catalysed by phosphoenolpyruvate carboxylase: 111365313, 111368882, 111370829, 111372068, 111372069, 111391584, 111398959.
Step 2: Oxaloacetate <=> L-Aspartate. L-Aspartate + 2-Oxoglutarate <=> Oxaloacetate + L-Glutamate (R00355, EC 2.6.1.1). Catalysed by aspartate aminotransferase, cytoplasmic: 111375890, 111392828; aspartate aminotransferase, mitochondrial: 111389971.
Step 3: L-Aspartate <=> Oxaloacetate. Reaction R00355 (111375890, 111392828, 111389971), as in step 2 of module M00171.
Step 4: Oxaloacetate <=> (S)-Malate. (S)-Malate + NAD+ <=> Oxaloacetate + NADH + H+ (R00342, EC 1.1.1.37). Catalysed by malate dehydrogenase: 111371598, 111393345, 111410862; malate dehydrogenase: 111382988, 111388346, 111391600, 111397232, 111402546, 111405257, 111409457, 111411968, 111411969, 111412447.
Step 5: (S)-Malate <=> Pyruvate. (S)-Malate + NAD+ <=> Pyruvate + CO2 + NADH + H+ (R00214, EC 1.1.1.39). Catalysed by malate dehydrogenase (decarboxylating): 111373253, 111410770.
Step 6: Pyruvate <=> L-Alanine. L-Alanine + 2-Oxoglutarate <=> Pyruvate + L-Glutamate (R00258, EC 2.6.1.2). Catalysed by alanine transaminase: 111367316, 111367317, 111367661; glutamate--glyoxylate aminotransferase: 111395357, 111404811, 111406319.
Step 7: L-Alanine <=> Pyruvate. Reaction R00258 (111367316, 111367317, 111367661, 111395357, 111404811, 111406319), as in step 6 of module M00171.
Step 8: Pyruvate <=> Phosphoenolpyruvate. ATP + Pyruvate + Orthophosphate <=> AMP + Phosphoenolpyruvate + Diphosphate (R00206, EC 2.7.9.1). Catalysed by pyruvate, orthophosphate dikinase: 111367351.

C4-dicarboxylic acid cycle, NADP - malic enzyme type (module M00172, complete in this genome):
Step 1: Phosphoenolpyruvate <=> Oxaloacetate. Reaction R00345 (111365313, 111368882, 111370829, 111372068, 111372069, 111391584, 111398959), as in step 1 of module M00171.
Step 2: Oxaloacetate <=> (S)-Malate. (S)-Malate + NADP+ <=> Oxaloacetate + NADPH + H+ (R00343, EC 1.1.1.82). Catalysed by malate dehydrogenase (NADP+): 111384921.
Step 3: (S)-Malate <=> Pyruvate + CO2. (S)-Malate + NADP+ <=> Pyruvate + CO2 + NADPH + H+ (R00216, EC 1.1.1.40). Catalysed by malate dehydrogenase (oxaloacetate-decarboxylating)(NADP+): 111367827, 111377074, 111379765, 111399817.
Step 4: Pyruvate <=> Phosphoenolpyruvate. Reaction R00206 (111367351), as in step 8 of module M00171.

Assimilatory nitrate reduction, nitrate => ammonia (module M00531, complete in this genome):
Step 1: Nitrate <=> Nitrite. Nitrite + NAD+ + H2O <=> Nitrate + NADH + H+ (R00794, EC 1.7.1.1, 1.7.1.2). Catalysed by nitrate reductase (NAD(P)H): 111383770, 111383771, 111389106, 111403601. Alternatively: Nitrite + NADP+ + H2O <=> Nitrate + NADPH + H+ (R00796, EC 1.7.1.2, 1.7.1.3). Catalysed by nitrate reductase (NAD(P)H): 111383770, 111383771, 111389106, 111403601.
Step 2: Nitrite <=> Ammonia. Ammonia + 2 H2O + 6 Oxidized ferredoxin <=> Nitrite + 6 Reduced ferredoxin + 6 H+ (R00790, EC 1.7.7.1). Catalysed by ferredoxin-nitrite reductase: 111411582.

Further reactions:
  Acetyl-CoA <=> Malonyl-CoA. ATP + Acetyl-CoA + HCO3- <=> ADP + Orthophosphate + Malonyl-CoA (R00742, EC 6.4.1.2). Catalysed by acetyl-CoA carboxylase, biotin carboxylase subunit: 111398431; acetyl-CoA carboxylase carboxyl transferase subunit alpha: 111386853, 111404174, 111410777; acetyl-CoA carboxylase carboxyl transferase subunit beta: accD (10446164); acetyl-CoA carboxylase biotin carboxyl carrier protein: 111374845, 111375583, 111380566, 111381256, 111405363, 111407682; acetyl-CoA carboxylase / biotin carboxylase 1: 111408888.
  Succinate <=> Fumarate. Quinone + Succinate <=> Hydroquinone + Fumarate (R02164, EC 1.3.5.1). Catalysed by succinate dehydrogenase (ubiquinone) flavoprotein subunit: 111365449, 111407430; succinate dehydrogenase (ubiquinone) iron-sulfur subunit: 111385552, 111389170, 111390381, 111392214, 111404262.
  Fumarate <=> (S)-Malate. (S)-Malate <=> Fumarate + H2O (R01082, EC 4.2.1.2). Catalysed by fumarate hydratase, class II: 111406362.
  Succinate semialdehyde <=> 4-Hydroxybutanoic acid. 4-Hydroxybutanoic acid + NADP+ <=> Succinate semialdehyde + H+ + NADPH (R09281, EC 1.1.1.-). Catalysed by glyoxylate/succinic semialdehyde reductase: 111393721, 111406258.
  Acetoacetyl-CoA <=> Acetyl-CoA. 2 Acetyl-CoA <=> CoA + Acetoacetyl-CoA (R00238, EC 2.3.1.9). Catalysed by acetyl-CoA C-acetyltransferase: 111385578, 111387897, 111390947, 111402104.
  2-Oxoglutarate <=> Isocitrate. Isocitrate + NADP+ <=> 2-Oxoglutarate + CO2 + NADPH + H+ (R00267, EC 1.1.1.42). Catalysed by isocitrate dehydrogenase: 111375278, 111379667, 111386299.
  Isocitrate <=> cis-Aconitate. Isocitrate <=> cis-Aconitate + H2O (R01900, EC 4.2.1.3). Catalysed by aconitate hydratase: 111371419, 111395672.
  cis-Aconitate <=> Citrate. Citrate <=> cis-Aconitate + H2O (R01325, EC 4.2.1.3). Catalysed by aconitate hydratase: 111371419, 111395672.
  Citrate <=> Acetyl-CoA. ATP + Citrate + CoA <=> ADP + Orthophosphate + Acetyl-CoA + Oxaloacetate (R00352, EC 2.3.3.8). Catalysed by ATP citrate (pro-S)-lyase: 111371340, 111371534, 111395048, 111396180, 111396181, 111406346.
  Oxaloacetate + Acetyl-CoA <=> Citrate. Citrate + CoA <=> Acetyl-CoA + H2O + Oxaloacetate (R00351, EC 2.3.3.1). Catalysed by citrate synthase: 111370954, 111380935, 111383696, 111386916, 111402344.
  Isocitrate <=> Oxalosuccinate. Isocitrate + NADP+ <=> Oxalosuccinate + NADPH + H+ (R01899, EC 1.1.1.42). Catalysed by isocitrate dehydrogenase: 111375278, 111379667, 111386299.
  Oxalosuccinate <=> 2-Oxoglutarate. Oxalosuccinate <=> 2-Oxoglutarate + CO2 (R00268, EC 1.1.1.42). Catalysed by isocitrate dehydrogenase: 111375278, 111379667, 111386299.
  2-Oxoglutarate <=> L-Glutamate. L-Glutamate + NADP+ + H2O <=> 2-Oxoglutarate + Ammonia + NADPH + H+ (R00248, EC 1.4.1.3, 1.4.1.4). Catalysed by glutamate dehydrogenase (NAD(P)+): 111370591, 111391111, 111403029; glutamate dehydrogenase (NADP+): 111406271.
  Glycine <=> L-Serine. 5,10-Methylenetetrahydrofolate + Glycine + H2O <=> Tetrahydrofolate + L-Serine (R00945, EC 2.1.2.1). Catalysed by glycine hydroxymethyltransferase: 111371711, 111372617, 111381529, 111383402, 111385239, 111390838, 111393690, 111397761, 111404354, 111409073, 111411787.
  L-Serine <=> Hydroxypyruvate. L-Serine + Glyoxylate <=> Hydroxypyruvate + Glycine (R00588, EC 2.6.1.45). Catalysed by alanine-glyoxylate transaminase / serine-glyoxylate transaminase / serine-pyruvate transaminase: 111392000, 111411900.
  Hydroxypyruvate <=> D-Glycerate. D-Glycerate + NAD+ <=> Hydroxypyruvate + NADH + H+ (R01388, EC 1.1.1.29, 1.1.1.81). Catalysed by glycerate dehydrogenase: 111412189; glyoxylate/hydroxypyruvate reductase: 111374942, 111379042.
  2-Phospho-D-glycerate <=> Phosphoenolpyruvate. 2-Phospho-D-glycerate <=> Phosphoenolpyruvate + H2O (R00658, EC 4.2.1.11). Catalysed by enolase 1/2/3: 111369448, 111376249, 111386136, 111405903, 111412743.
  (3S)-3-Hydroxyadipyl-CoA <=> 3-Oxoadipyl-CoA. (3S)-3-Hydroxyadipyl-CoA + NAD+ <=> 3-Oxoadipyl-CoA + NADH + H+ (R06941, EC 1.1.1.157). Catalysed by 3-hydroxybutyryl-CoA dehydrogenase: 111394734.
  Acetate <=> Acetyl-CoA. ATP + Acetate + CoA <=> AMP + Diphosphate + Acetyl-CoA (R00235, EC 6.2.1.1). Catalysed by acetyl-CoA synthetase: 111365394; acetate/butyrate---CoA ligase: 111393404.
  Formate + Tetrahydrofolate <=> 10-Formyltetrahydrofolate. Tetrahydrofolate + Formate + ATP <=> ADP + Orthophosphate + 10-Formyltetrahydrofolate (R00943, EC 6.3.4.3). Catalysed by formate--tetrahydrofolate ligase: 111369906, 111386114.
  5,10-Methylenetetrahydrofolate <=> 5-Methyltetrahydrofolate. 5-Methyltetrahydrofolate + NAD+ <=> 5,10-Methylenetetrahydrofolate + NADH + H+ (R07168, EC 1.5.1.54). Catalysed by methylenetetrahydrofolate reductase (NADH): 111381659.
  (2R)-3-Sulfolactate <=> 3-Sulfopyruvate. (2R)-3-Sulfolactate + NAD+ <=> 3-Sulfopyruvate + NADH + H+ (R07136, EC 1.1.1.37). Catalysed by malate dehydrogenase: 111371598, 111393345, 111410862; malate dehydrogenase: 111382988, 111388346, 111391600, 111397232, 111402546, 111405257, 111409457, 111411968, 111411969, 111412447.
  L-Aspartate <=> 4-Phospho-L-aspartate. ATP + L-Aspartate <=> ADP + 4-Phospho-L-aspartate (R00480, EC 2.7.2.4). Catalysed by aspartate kinase: 111397854, 111409247; bifunctional aspartokinase / homoserine dehydrogenase 1: 111367325, 111409127.
  4-Phospho-L-aspartate <=> L-Aspartate 4-semialdehyde. L-Aspartate 4-semialdehyde + Orthophosphate + NADP+ <=> 4-Phospho-L-aspartate + NADPH + H+ (R02291, EC 1.2.1.11). Catalysed by aspartate-semialdehyde dehydrogenase: 111399117.
  3-Oxopropanoate <=> Acetyl-CoA. 3-Oxopropanoate + CoA + NAD+ <=> Acetyl-CoA + CO2 + NADH + H+ (R00705, EC 1.2.1.18, 1.2.1.27). Catalysed by malonate-semialdehyde dehydrogenase (acetylating) / methylmalonate-semialdehyde dehydrogenase: 111369531, 111388572, 111410680.
  3-Oxopropanoate <=> Acetyl-CoA. 3-Oxopropanoate + CoA + NADP+ <=> Acetyl-CoA + CO2 + NADPH + H+ (R00706, EC 1.2.1.18). Catalysed by malonate-semialdehyde dehydrogenase (acetylating) / methylmalonate-semialdehyde dehydrogenase: 111369531, 111388572, 111410680.
  D-Fructose 6-phosphate <=> D-Fructose 1,6-bisphosphate. ATP + D-Fructose 6-phosphate <=> ADP + D-Fructose 1,6-bisphosphate (R00756, EC 2.7.1.11). Catalysed by 6-phosphofructokinase 1: 111368653, 111390505, 111391144, 111401166, 111405548, 111411240.
  Oxaloacetate <=> Phosphoenolpyruvate. ATP + Oxaloacetate <=> ADP + Phosphoenolpyruvate + CO2 (R00341, EC 4.1.1.49). Catalysed by phosphoenolpyruvate carboxykinase (ATP): 111371698, 111391683.
  Sulfate <=> Adenylyl sulfate. ATP + Sulfate <=> Diphosphate + Adenylyl sulfate (R00529, EC 2.7.7.4). Catalysed by 3'-phosphoadenosine 5'-phosphosulfate synthase: 111368999, 111369600, 111393064, 111393702, 111406292.
  Adenylyl sulfate <=> 3'-Phosphoadenylyl sulfate. ATP + Adenylyl sulfate <=> ADP + 3'-Phosphoadenylyl sulfate (R00509, EC 2.7.1.25). Catalysed by adenylylsulfate kinase: 111367250, 111377880, 111390206, 111399477; 3'-phosphoadenosine 5'-phosphosulfate synthase: 111368999, 111369600, 111393064, 111393702, 111406292.
  Sulfite <=> Hydrogen sulfide. Hydrogen sulfide + 6 Oxidized ferredoxin + 3 H2O <=> Sulfite + 6 Reduced ferredoxin + 6 H+ (R00859, EC 1.8.7.1). Catalysed by sulfite reductase (ferredoxin): 111392512, 111400909.
  Acetaldehyde <=> Acetate. Acetaldehyde + NAD+ + H2O <=> Acetate + NADH + H+ (R00710, EC 1.2.1.3). Catalysed by aldehyde dehydrogenase (NAD+): 111372266, 111373345, 111373362, 111381845, 111381851, 111392504, 111398887, 111401958, 111402050, 111405286, 111408706, 111411880; aldehyde dehydrogenase family 7 member A1: 111402278.
  Glycolate <=> Glyoxylate. Glycolate + NADP+ <=> Glyoxylate + NADPH + H+ (R00465, EC 1.1.1.79). Catalysed by glyoxylate/hydroxypyruvate reductase: 111374942, 111379042; glyoxylate/succinic semialdehyde reductase: 111393721, 111406258.
  Glycolate <=> Glyoxylate. Glycolate + Oxygen <=> Glyoxylate + Hydrogen peroxide (R00475, EC 1.1.3.15). Catalysed by (S)-2-hydroxy-acid oxidase: 111366156, 111375440, 111395787, 111412236.
  Glycolate <=> Glyoxylate. Glycolate + NAD+ <=> Glyoxylate + NADH + H+ (R00717, EC 1.1.1.29). Catalysed by glycerate dehydrogenase: 111412189.
  3-Hydroxypropanoate <=> 3-Oxopropanoate. 3-Hydroxypropanoate + NAD+ <=> 3-Oxopropanoate + NADH + H+ (R01608, EC 1.1.1.59). Catalysed by 3-hydroxyisobutyrate/3-hydroxypropionate dehydrogenase: 111368685.
  Succinate <=> Succinyl-CoA. ITP + Succinate + CoA <=> IDP + Orthophosphate + Succinyl-CoA (R00727, EC 6.2.1.4). Catalysed by succinyl-CoA synthetase alpha subunit: 111382725, 111385338, 111405484; succinyl-CoA synthetase beta subunit: 111396773.
  Fumarate + Acetoacetate <=> 4-Fumarylacetoacetate. Acetoacetate + Fumarate <=> 4-Fumarylacetoacetate + H2O (R01364, EC 3.7.1.2). Catalysed by fumarylacetoacetase: 111387907.
  (S)-Malate <=> Glyoxylate. (S)-Malate + CoA <=> Acetyl-CoA + H2O + Glyoxylate (R00472, EC 2.3.3.9). Catalysed by malate synthase: 111396279.
  Pyruvate <=> Phosphoenolpyruvate. ATP + Pyruvate <=> ADP + Phosphoenolpyruvate (R00200, EC 2.7.1.40). Catalysed by pyruvate kinase: 111369458, 111371820, 111373217, 111375183, 111378493, 111378565, 111382616, 111382619, 111385070, 111388622, 111391901, 111393067, 111399029, 111402964, 111404116, 111405920, 111405921, 111407493.
  Pyruvate <=> Acetyl-CoA. Pyruvate + CoA + NAD+ <=> Acetyl-CoA + CO2 + NADH + H+ (R00209, EC 1.2.1.104). Catalysed by pyruvate dehydrogenase E1 component subunit alpha: 111377285, 111387935, 111397543, 111409912; pyruvate dehydrogenase E1 component subunit beta: 111368049, 111370874, 111376292, 111397099, 111401800; dihydrolipoyl dehydrogenase: 111371034, 111371329, 111376811, 111379960, 111389678, 111397370, 111409974; pyruvate dehydrogenase E2 component (dihydrolipoyllysine-residue acetyltransferase): 111367715, 111369602, 111381579, 111386415, 111394387, 111398007, 111405964.
  (S)-3-Hydroxybutanoyl-CoA <=> Acetoacetyl-CoA. (S)-3-Hydroxybutanoyl-CoA + NADP+ <=> Acetoacetyl-CoA + NADPH + H+ (R01976, EC 1.1.1.157). Catalysed by 3-hydroxybutyryl-CoA dehydrogenase: 111394734.
  L-Glutamate <=> L-Glutamine. 2 L-Glutamate + 2 Oxidized ferredoxin <=> L-Glutamine + 2-Oxoglutarate + 2 Reduced ferredoxin + 2 H+ (R00021, EC 1.4.7.1). Catalysed by glutamate synthase (ferredoxin): 111365860, 111379166.
  L-Glutamate <=> L-Glutamine. 2 L-Glutamate + NAD+ <=> L-Glutamine + 2-Oxoglutarate + NADH + H+ (R00093, EC 1.4.1.14). Catalysed by glutamate synthase (NADH): 111405628.
  L-Glutamate <=> 2-Oxoglutarate. L-Glutamate + NAD+ + H2O <=> 2-Oxoglutarate + Ammonia + NADH + H+ (R00243, EC 1.4.1.3). Catalysed by glutamate dehydrogenase (NAD(P)+): 111370591, 111391111, 111403029.
  2-Oxoglutarate <=> Succinyl-CoA. 2-Oxoglutarate + CoA + NAD+ <=> Succinyl-CoA + CO2 + NADH + H+ (R08549, EC 1.2.1.105). Catalysed by 2-oxoglutarate dehydrogenase E1 component: 111384314; dihydrolipoyl dehydrogenase: 111371034, 111371329, 111376811, 111379960, 111389678, 111397370, 111409974; 2-oxoglutarate dehydrogenase E2 component (dihydrolipoamide succinyltransferase): 111376510, 111378529, 111398036.
  L-Glutamate <=> 4-Aminobutanoate. L-Glutamate <=> 4-Aminobutanoate + CO2 (R00261, EC 4.1.1.15). Catalysed by glutamate decarboxylase: 111375276, 111379668, 111397184, 111401739.
  4-Aminobutanoate <=> Succinate semialdehyde. 4-Aminobutanoate + Pyruvate <=> Succinate semialdehyde + L-Alanine (R10178, EC 2.6.1.96). Catalysed by 4-aminobutyrate---pyruvate transaminase: 111379037.
  L-Glutamate <=> L-Glutamyl-tRNA(Glu). tRNA(Glu) + L-Glutamate + ATP <=> L-Glutamyl-tRNA(Glu) + Diphosphate + AMP (R05578, EC 6.1.1.17). Catalysed by glutamyl-tRNA synthetase: 111377628, 111385168, 111410513.
